rn00400 in an organism or community that the file does not name
Subsystem of Geobacillus thermoglucosidasius genome-scale model (biosustain/p-thermo), a genome-scale metabolic model of an organism or community that the file does not name. It holds 6 reactions and 7 genes.

- 3-Deoxy-D-arabino-hept-2-ulosonate 7-phosphate <=> 3-Dehydroquinic acid + Orthophosphoric acid in the cytosol. R03083 (EC 4.2.3.4), encoded by Gthg02395.
- 3-Dehydroquinic acid <=> 3-Dehydroshikimate + H2O in the cytosol. R03084 (EC 4.2.1.10), encoded by Gthg02624.
- Shikimate 5-phosphate + Phosphoenolpyruvic acid <=> Orthophosphoric acid + O5-(1-Carboxyvinyl)-3-phosphoshikimate in the cytosol. R03460 (EC 2.5.1.19), encoded by Gthg02385.
- N-(5-Phosphoribosyl)anthranilic acid <=> 1-(2-Carboxyphenylamino)-1-deoxy-D-ribulose 5-phosphate in the cytosol. R03509 (EC 5.3.1.24), encoded by Gthg02390.
- 1-(2-Carboxyphenylamino)-1-deoxy-D-ribulose 5-phosphate <=> (1S,2R)-1-C-(Indol-3-yl)glycerol 3-phosphate + CO2 + H2O in the cytosol. R03508 (EC 4.1.1.48), encoded by Gthg02391.
- (1S,2R)-1-C-(Indol-3-yl)glycerol 3-phosphate <=> Glyceraldehyde 3-phosphate + 2,3-Benzopyrrole in the cytosol. R02340 (EC 4.1.2.8, 4.2.1.20), encoded by Gthg02389 or Gthg02388.

Genes: Gthg02389, Gthg02388, Gthg02395, Gthg02624, Gthg02385, Gthg02391, Gthg02390